# Styrene degradation - Acidovorax carolinensis NA3
KEGG pathway acin00643
Organism: Acidovorax carolinensis NA3 (Prokaryotes > Bacteria > Betaproteobacteria > Acidovorax)
Genes are placed on KEGG's reference pathway by orthology. The organism may not use every step.
Class: Metabolism > Xenobiotics biodegradation and metabolism

[Reactions]
* 4-Maleylacetoacetate <=> 4-Fumarylacetoacetate (R03181, EC 5.2.1.2). Catalysed by maleylacetoacetate isomerase: CBP34_09195.
* 4-Fumarylacetoacetate => Fumarate + Acetoacetate. Acetoacetate + Fumarate <=> 4-Fumarylacetoacetate + H2O (R01364, EC 3.7.1.2). Catalysed by fumarylacetoacetase: CBP34_04120; fumarylacetoacetate (FAA) hydrolase: CBP34_01855.
* 3-Vinylcatechol => 2-Hydroxy-6-oxoocta-2,4,7-trienoate. 3-Vinylcatechol + Oxygen <=> 2-Hydroxy-6-oxoocta-2,4,7-trienoate (R05404, EC 1.13.11.2). Catalysed by catechol 2,3-dioxygenase: CBP34_01080.
* 2-Hydroxy-6-oxoocta-2,4,7-trienoate => Acrylic acid + 2-Hydroxy-2,4-pentadienoate. 2-Hydroxy-6-oxoocta-2,4,7-trienoate + H2O <=> 2-Hydroxy-2,4-pentadienoate + Acrylic acid (R05362, EC 3.7.1.9). Catalysed by 2-hydroxymuconate-semialdehyde hydrolase: CBP34_01105, CBP34_05305.
